Ubiquinone and other terpenoid-quinone biosynthesis in Leptospira interrogans serovar Canicola
Subsystem of 211880.31 (emmamglass/PATHGENN), a genome-scale metabolic model of Leptospira interrogans serovar Canicola. It holds 19 reactions and 37 genes.
The model file names no subsystems; reactions are grouped by the subsystem or pathway that their identifiers have in BiGG, VMH, KEGG or MetaCyc, so a group may be only a fragment of its pathway.
Identifiers like wfu:AXE80_12400 are KEGG genes, often of other species, which seem to stand in for this genome's matching genes.

reaction | equation | compartment | EC | gene rule | PMID
R05614 | 2-Octaprenyl-3-methyl-5-hydroxy-6-methoxy-1,4-benzoquinone + S-Adenosyl-L-methionine ⇌ S-Adenosyl-homocysteine + Ubiquinone-8 + 3 H+ | cytosol | 2.1.1.64 | wfu:AXE80_12400 or cari:FNU76_07770 or chel:AL346_11035 or lie:LIF_A0072 or mkc:kam1_547 or palg:HFP57_00660 or trd:THERU_06435 or hcp:HCN_1199 or lbi:LEPBI_I0584 or brm:Bmur_0382 or lbj:LBJ_0070 or run:DR864_11465 or lkm:EFP84_11230 | -
S-Adenosyl-L-Methionine:3-(All-Trans-Octaprenyl)Benzene-1,2-Diol 2-O-Methyltransferase | 2-Octaprenyl-6-hydroxyphenol + S-Adenosyl-L-methionine ⇌ 2-Octaprenyl-6-methoxyphenol + S-Adenosyl-homocysteine + H+ | cytosol | 2.1.1.222 | wfu:AXE80_12400 or cari:FNU76_07770 or chel:AL346_11035 or lie:LIF_A0072 or mkc:kam1_547 or palg:HFP57_00660 or trd:THERU_06435 or hcp:HCN_1199 or lbi:LEPBI_I0584 or brm:Bmur_0382 or lbj:LBJ_0070 or run:DR864_11465 or lkm:EFP84_11230 | -
S-Adenosyl-L-Methionine:3-Polyprenylcatechol 1-O-Methyltransferase; | 3-Polyprenylcatechol + S-Adenosyl-L-methionine ⇌ 2-Polyprenyl-6-methoxyphenol + S-Adenosyl-homocysteine + H+ | cytosol | 2.1.1.-, 2.1.1.222 | wfu:AXE80_12400 or cari:FNU76_07770 or chel:AL346_11035 or lie:LIF_A0072 or mkc:kam1_547 or palg:HFP57_00660 or trd:THERU_06435 or hcp:HCN_1199 or lbi:LEPBI_I0584 or brm:Bmur_0382 or lbj:LBJ_0070 or run:DR864_11465 or lkm:EFP84_11230 | -
R08781 | 2-Polyprenyl-3-methyl-5-hydroxy-6-methoxy-1,4-benzoquinone + S-Adenosyl-L-methionine ⇌ Q + S-Adenosyl-homocysteine | cytosol | 2.1.1.114, 2.1.1.64 | wfu:AXE80_12400 or cari:FNU76_07770 or chel:AL346_11035 or lie:LIF_A0072 or mkc:kam1_547 or palg:HFP57_00660 or trd:THERU_06435 or hcp:HCN_1199 or lbi:LEPBI_I0584 or brm:Bmur_0382 or lbj:LBJ_0070 or run:DR864_11465 or lkm:EFP84_11230 | -
R08774 | 2-Polyprenyl-6-methoxy-1,4-benzoquinone + S-Adenosyl-L-methionine ⇌ 2-Polyprenyl-3-methyl-6-methoxy-1,4-benzoquinone + S-Adenosyl-homocysteine + H+ | cytosol | 2.1.1.201 | tsu:Tresu_1685 or chro:CXB49_10840 or tnp:Tnap_0551 or lil:LB_215 or lis:LIL_10662 or npp:PP1Y_AT27497 | -
S-Adenosyl-L-Methione:Demethylmenaquinone Methyltransferase | 2dmmq7 + S-Adenosyl-L-methionine ⇌ mql7 + S-Adenosyl-homocysteine + H+ | cytosol | 2.1.1.163 | tsu:Tresu_1685 or chro:CXB49_10840 or tnp:Tnap_0551 or lil:LB_215 or lis:LIL_10662 or npp:PP1Y_AT27497 | -
S-adenosyl-L-methione:demethylmenaquinol methyltransferase | Demethylmenaquinol + S-Adenosyl-L-methionine ⇌ Menaquinol + S-Adenosyl-homocysteine + H+ | cytosol | 2.1.1.163 | tsu:Tresu_1685 or chro:CXB49_10840 or tnp:Tnap_0551 or lil:LB_215 or lis:LIL_10662 or npp:PP1Y_AT27497 | -
Nadh:Menaquinone Oxidoreductase | NADH + H+ + mql7 ⇌ NAD + Menaquinol | cytosol | 1.6.5.2 | pact:CA264_10595 or dat:HRM2_16600 | -
peptidyl-glutamate 4-carboxylase (menaquinone-epoxidizing) | 2,3-Epoxymenaquinone + Gla protein + H2O + H+ ⇌ Gla protein precursor + O2 + CO2 + Menaquinol | cytosol | 4.1.1.90 | gai:IMCC3135_16340 | -
Peptidyl-Glutamate 4-Carboxylase (2-Methyl-3-Phytyl-1,4-Naphthoquinone-Epoxidizing) | Vitamin K1 oxide + H2O + H+ + Gla protein ⇌ Phytonadiol + O2 + CO2 + Gla protein precursor | cytosol | 4.1.1.90 | gai:IMCC3135_16340 | -
rxn03397_c | 2-Octaprenyl-6-methoxy-1,4-benzoquinone + S-Adenosyl-L-methionine → 2-Octaprenyl-3-methyl-6-methoxy-1,4-benzoquinone + S-Adenosyl-homocysteine + H+ | cytosol | 2.1.1.201 | tsu:Tresu_1685 or chro:CXB49_10840 or tnp:Tnap_0551 or lil:LB_215 or lis:LIL_10662 or npp:PP1Y_AT27497 | -
rxn04674 | Demethylphylloquinone + S-Adenosyl-L-methionine → Vitamin K1 + S-Adenosyl-homocysteine + H+ | cytosol | 2.1.1.163 | tsu:Tresu_1685 or chro:CXB49_10840 or tnp:Tnap_0551 or lil:LB_215 or lis:LIL_10662 or npp:PP1Y_AT27497 | -
5-Enolpyruvoyl-6-Hydroxy-2-Succinylcyclohex-3-Ene-1-Carboxylate Pyruvate-Lyase [(1R,6R)-6-Hydroxy-2-Succinylcyclohexa-2,4-Diene-1-Carboxylate-Forming] | 2-Succinyl-5-enolpyruvyl-6-hydroxy-3-cyclohexene-1-carboxylate → SHCHC + Pyruvate | cytosol | 4.2.99.20 | meku:HUW50_02925 or bcoh:BC6307_17615 | -
4-hydroxy-3-polyprenylbenzoate carboxy-lyase | 2-Polyprenylphenol + CO2 ⇌ 4-Hydroxy-3-polyprenylbenzoate + H+ | cytosol | 4.1.1.- | din:Selin_2041 or lil:LA_2335 | -
Polyisopentenylpyrolinate:4-hydroxybenzoate nonaprenyltransferase | Polyprenyl diphosphate + 4-Hydroxybenzoate ⇌ PPi + H+ + 4-Hydroxy-3-polyprenylbenzoate | cytosol | 2.5.1.-, 2.5.1.39 | lil:LA_2332 or rau:MC5_02555 | -
Tyrosine Transaminase | L-Tyrosine + 2-Oxoglutarate ⇌ p-hydroxyphenylpyruvate + L-Glutamate | cytosol | 2.6.1.1, 2.6.1.5, 2.6.1.57 | kst:KSMBR1_2855 or pmut:DPM13_18890 or lic:LIC_11790 or kqi:F1D05_15540 or lkm:EFP84_18040 or lil:LA_1182 | -
4-Hydroxybenzoyl-CoA hydrolase | 4-Hydroxybenzoyl-CoA + H2O → CoA + H+ + 4-Hydroxybenzoate | cytosol | 3.1.2.23 | lil:LA_3529 | -
All-Trans-Octaprenyl-Diphosphate:4-Hydroxybenzoate 3-Octaprenyltransferase | Farnesylfarnesylgeraniol + 4-Hydroxybenzoate → 3-Octaprenyl-4-hydroxybenzoate + PPi + H+ | cytosol | 2.5.1.-, 2.5.1.39 | lil:LA_2332 or rau:MC5_02555 | -
R08588 | Dehypoxanthine futalosine → Cyclic de-hypoxanthine futalosine + 2 H+ | cytosol | 1.21.-.- | ade:Adeh_0371 or lil:LA_2706 | -